AGORA2 Clostridium colicanis DSM 13634, a genome-scale metabolic model of Clostridium colicanis DSM 13634: subsystems with one or two reactions

Tryptophan metabolism
1. Acetyl Coenzyme A C-Acetyltransferase (ACACT1r), EC 2.3.1.9
   2 Acetyl-CoA ⇌ Acetoacetyl-CoA + CoA  (cytosol)
   Genes: CLCOL_RS05565 or CLCOL_RS05565
2. Tryptophanase (L-tryptophan) irreversible (TRPAS2i)
   H2O + L-tryptophan → Indole + Ammonium + Pyruvate  (cytosol)
   Genes: CLCOL_RS10980

Glutathione metabolism
1. Alanyl Aminopeptidase (Cys-Gly) (AMPTASECG), EC 3.4.11.1, 3.4.11.2, 3.4.11.23, 3.4.13.-, 3.4.13.18
   L-cysteinylglycine + H2O → L-cysteine + Glycine  (cytosol)
   Genes: (CLCOL_RS07055 or CLCOL_RS07680) or CLCOL_RS04080
2. Gamma-glutamyltransferase (GGTA), EC 2.3.2.2
   L-cysteinylglycine + L-glutamate → Reduced glutathione + H2O  (cytosol)

Biotin metabolism
1. biotin-carboxyl-carrier-protein:carbon-dioxide ligase (ADP-forming) (BTNCLi)
   Holocarboxylase (biotin covalent bound to Lys residue of apoC) + ATP + Bicarbonate → ADP + Carboxybiotin-carboxyl-carrier protein + H+ + phosphate  (cytosol)
   Genes: unknown gene and (CLCOL_RS08590 or CLCOL_RS06870) and CLCOL_RS11510 and (CLCOL_RS06865 or CLCOL_RS08600)

Nucleotide sugar metabolism
1. Glucose-1-Phosphate Thymidylyltransferase (G1PTT), EC 2.7.7.24
   dTTP + D-Glucose 1-phosphate + H+ → dTDP-glucose(2-) + Diphosphate  (cytosol)
   Genes: CLCOL_RS11990
2. DTDPglucose 4, 6-Dehydratase (TDPGDH), EC 4.2.1.46
   dTDP-glucose(2-) → dTDP-4-dehydro-6-deoxy-alpha-D-glucose(2-) + H2O  (cytosol)
   Genes: CLCOL_RS11975

tRNA Charging
1. Glutamyl-tRNA synthetase (GLUTRS), EC 6.1.1.17
   ATP + L-glutamate + tRNA (Glu) → AMP + L-Glutamyl-tRNA(Glu) + Diphosphate  (cytosol)
   Genes: CLCOL_RS01495

Tetrahydrobiopterin metabolism
1. GTP Cyclohydrolase I (GTPCI), EC 3.5.4.16
   GTP + H2O → 7,8-dihydroneopterin 3-triphosphate(4-) + Formate + H+  (cytosol)
   Genes: CLCOL_RS03260

Miscellaneous
1. Carboxylic Acid Dissociation (H2CO3D), EC 4.2.1.1
   CO2 + H2O ⇌ H+ + Bicarbonate  (cytosol)

Inositol phosphate metabolism
1. inositol 2 dehydrogenase (INS2D), EC 1.1.1.18
   myo-inositol + NAD+ → 2-Inosose + H+ + NADH  (cytosol)
   Genes: CLCOL_RS00485

Naphthalene degradation
1. Spore photoproduct lyase (EC 4.1.99.-) (NP2MSUCCS)
   2-Methylnaphthalene + Fumarate → Naphthyl-2-methyl-succinic acid  (cytosol)
   Genes: CLCOL_RS09940
2. Acetyl-CoA:acetoacetyl-CoA transferase, alpha subunit (EC 2.8.3.8) (SNCOAT), EC 2.8.3.-
   Naphthyl-2-methyl-succinic acid + Succinyl-CoA ⇌ Naphthyl-2-methyl-succinyl-CoA + Succinate  (cytosol)
   Genes: unknown gene and CLCOL_RS04860

Oxidative phosphorylation
1. Inorganic Diphosphatase (PPA), EC 3.6.1.1
   H2O + Diphosphate → H+ + 2 phosphate  (cytosol)
   Genes: CLCOL_RS01970

Others
1. NADPH protein-disulfide oxidoreductase (PRODTHLOX)
   NADP+ + Protein dithiol ⇌ H+ + NADPH + Protein disulfide  (cytosol)
   Genes: CLCOL_RS05610

Plant polysaccharide degradation
1. Rhamnogalacturonan II degradation, extracellular (RHAMNOGALURASEe_II), EC 3.2.1.40
   52 H2O + Wine rhamnogalacturonan II, MW ~ 5-10 kDa, 37% galur, 16% rmn, 3% fuc-L, 11% arab-L, 6% gal, 5% glcur, 4% 2omfuc, 3% 2omxyl, 6% ... <Preview truncated at 128 characters> → 2 2-o-methylfucose (rare sugar in rhamnogalacturonan II) + 2 2-O-methylxylose (rare sugar in rhamnogalacturonan II) + 2 3-deoxy-d-lyxo-heptulosaric acid (rare sugar in rhamnogalacturonan II) + Aceric acid (3-C-carboxy-5-deoxy-l-xylose) (rare sugar in rhamnogalacturonan II) + 3 D-Apiose (rare sugar in rhamnogalacturonan II) + 6 L-arabinose + 2 L-fucose + 3 D-Galactose + 19 D-Galacturonate + 3 D-glucuronate + 2 3-Deoxy-D-manno-2-octulosonate + 8 L-Rhamnose  (extracellular space)

Biosynthesis of siderophore group nonribosomal peptides
1. Isochorismate pyruvate-lyase (salicylate-forming) (SALCS2), EC 4.1.99.-
   Isochorismate → Pyruvate + Salicylic acid, o-Hydroxybenzoic acid  (cytosol)
   Genes: CLCOL_RS09940

Selenoamino acid metabolism
1. Selenophosphate Synthase (SELNPS), EC 2.7.9.3
   ATP + H2O + Selenide → AMP + phosphate + Selenophosphate  (cytosol)
   Genes: CLCOL_RS03410

ROS detoxification
1. Superoxide Dismutase (SPODM), EC 1.15.1.1
   2 H+ + 2 superoxide → Hydrogen peroxide + O2  (cytosol)
   Genes: CLCOL_RS07025 or CLCOL_RS00545
2. hydrogen peroxide reductase (thioredoxin) (THIORDXi), EC 1.11.1.7
   Hydrogen peroxide + Reduced thioredoxin → 2 H2O + Oxidized thioredoxin  (cytosol)
   Genes: CLCOL_RS07800

Lipopolysaccharide biosynthesis
1. dTDP-4-dehydrorhamnose reductase, reversible (TDPDRRr), EC 1.1.1.133
   dTDP-4-dehydro-6-deoxy-L-mannose(2-) + H+ + NADPH ⇌ dTDP-L-rhamnose + NADP+  (cytosol)
   Genes: CLCOL_RS11970

Sulfur metabolism
1. Thioredoxin reductase (EC 1.8.1.9) (TRDRr)
   H+ + NADPH + Oxidized thioredoxin ⇌ NADP+ + Reduced thioredoxin  (cytosol)
   Genes: CLCOL_RS10790 or CLCOL_RS07805

Unassigned
1. ATP:(R)-Glycerate 3-Phosphotransferase Ec:2.7.1.31 (r0339)
   ATP + D-glycerate → 3-Phospho-D-glycerate + ADP + H+  (cytosol)
   Genes: CLCOL_RS05165